AGORA2 Escherichia coli DEC10C: Taurine and hypotaurine metabolism
Organism: Escherichia coli DEC10C
3 reactions and 9 genes.

reaction | equation | compartment | EC | gene rule | PMID
LCYSTCBOXL: 3-Sulfoalanine Carboxy-Lyase | L-cysteate(1-) + H+ → CO2 + Taurine | cytosol | 4.1.1.15, 4.1.1.29 | WP_001295380.1 or WP_001307519.1 | -
TARNAT: Taurine:2-oxoglutarate aminotransferase | 2-Oxoglutarate + Taurine ⇌ L-glutamate + Sulfoacetaldehyde | cytosol | - | WP_000612044.1 | -
TAUAT: L-arginine:taurine amidinotransferase | L-arginine + Taurine ⇌ Ornithine + Taurocyamine | cytosol | - | WP_001338929.1 or BD55_RS27125 or WP_000130189.1 or BD55_RS18890 or BD55_RS06415 or BD55_RS01015 | -